AGORA2 Streptococcus infantis X: Cell wall biosynthesis
Organism: Streptococcus infantis X
47 reactions and 32 genes.

1. R07384
   CMP + 2 proton + Plasmenylethanolamine ⇌ 1-Alkenyl-2-acylglycerol + CDP-ethanolamine(1-)  (cytosol)
   Genes: WP_006152241.1 or HMPREF1124_RS03865

2. CDP-glycerol polyglycerophosphate glycerophosphotransferase
   N-Acetyl-beta-D-mannosaminyl-1,4-N-acetyl-D- glucosaminyldiphosphoundecaprenol + 45 CDPglycerol ⇌ 45 CMP + 45 proton + Prenol-45n teichoic acid  (cytosol)

3. D-alanine-polyphosphoribitol ligase
   45 D-alanine + 45 ATP + Prenol-45n teichoic acid → 45 AMP + 45 Water + 45 Diphosphate + Prenol-45n teichoic acid-alanine substituted  (cytosol)
   Genes: unknown gene and (WP_000351968.1 or HMPREF1124_RS07585) and HMPREF1124_RS07600 and (HMPREF1124_RS07615 or HMPREF1124_RS07590)

4. Teichoic acid D-alanine substituted export
   Peptidoglycan polymer (n-1 subunits) + Prenol-45n teichoic acid-alanine substituted ⇌ glycerol teichoic acid (n=45), linked, D-ala substituted + Undecaprenyl phosphate  (cytosol)

5. UDP-N-acetylglucosamine:undecaprenylphosphate N-acetylglucosamine -1-phosphate transferase, EC 2.7.8.33
   UDP-N-acetyl-alpha-D-glucosamine(2-) + Undecaprenyl phosphate → UMP + Undecaprenyl diphospho N-acetyl-glucosamine  (cytosol)

6. Minor teichoic acid synthesis (n=30)
   Water + 30 UDP-N-acetyl-D-galactosamine(2-) + 30 UDPglucose ⇌ minor teichoic acid (acetylgalactosamine glucose phosphate, n=30) + 30 UDP + 30 UMP  (cytosol)

7. phospho-N-acetylmuramoyl-pentapeptide-transferase (gamma-glutamate), EC 2.7.8.13
   UDP-N-acetylmuramoyl-L-alanyl-gamma-D-glutamyl-L-lysyl-D-alanyl-D-alanine + Undecaprenyl phosphate → Undecaprenyl-diphospho-N-acetylmuramoyl-L-alanyl-gamma-D-glutamyl-L-lysyl-D-alanyl-D-alanine + UMP  (cytosol)
   Genes: HMPREF1124_RS03865 or WP_006152241.1

8. UDP-N-acetylglucosamine-N-acetylmuramyl-(pentapeptide)pyrophosphoryl-undecaprenol N-acetylglucosamine transferase, EC 2.4.1.227
   Undecaprenyl-diphospho-N-acetylmuramoyl-L-alanyl-gamma-D-glutamyl-L-lysyl-D-alanyl-D-alanine + UDP-N-acetyl-alpha-D-glucosamine(2-) → proton + Undecaprenyl-diphospho-N-acetylmuramoyl-(N-acetylglucosamine)-L-alanyl-gamma-D-glutamyl-L-lysyl-D-alanyl-D-alanine + UDP  (cytosol)
   Genes: WP_029689842.1 or HMPREF1124_RS05190

9. glutamine synthetase (uaaGgla), EC 6.3.1.2
   ATP + Ammonium + Undecaprenyl-diphospho-N-acetylmuramoyl-(N-acetylglucosamine)-L-alanyl-gamma-D-glutamyl-L-lysyl-D-alanyl-D-alanine → ADP + proton + hydrogenphosphate + Undecaprenyl-diphospho-N-acetylmuramoyl-(N-acetylglucosamine)-L-alanyl-D-isoglutaminyl-L-lysyl-D-alanyl-D-alanine  (cytosol)
   Genes: HMPREF1124_RS03880

10. phospho-N-acetylmuramoyl-pentapeptide-transferase (meso-2,6-diaminopimelate), EC 2.7.8.13
   Undecaprenyl phosphate + UDP-N-acetylmuramoyl-L-alanyl-D-glutamyl-meso-2,6-diaminopimeloyl-D-alanyl-D-alanine → Undecaprenyl-diphospho-N-acetylmuramoyl-L-alanyl-D-glutamyl-meso-2,6-diaminopimeloyl-D-alanyl-D-alanine + UMP  (cytosol)
   Genes: HMPREF1124_RS03865 or WP_006152241.1

11. UDP-N-acetylglucosamine-N-acetylmuramyl-(pentapeptide)pyrophosphoryl-undecaprenol N-acetylglucosamine transferase, EC 2.4.1.227
   UDP-N-acetyl-alpha-D-glucosamine(2-) + Undecaprenyl-diphospho-N-acetylmuramoyl-L-alanyl-D-glutamyl-meso-2,6-diaminopimeloyl-D-alanyl-D-alanine → proton + Undecaprenyl-diphospho-N-acetylmuramoyl-(N-acetylglucosamine)-L-ala-D-glu-meso-2,6-diaminopimeloyl-D-ala-D-ala + UDP  (cytosol)
   Genes: WP_029689842.1 or HMPREF1124_RS05190

12. glutamine synthetase (uaagmda), EC 6.3.1.2
   ATP + Ammonium + Undecaprenyl-diphospho-N-acetylmuramoyl-(N-acetylglucosamine)-L-ala-D-glu-meso-2,6-diaminopimeloyl-D-ala-D-ala → ADP + proton + hydrogenphosphate + Undecaprenyl-diphospho-N-acetylmuramoyl-(N-acetylglucosamine)-L-alanyl-D-glutaminyl-meso-2,6-diaminopimeloyl-D-alanyl-D-alanine  (cytosol)
   Genes: HMPREF1124_RS03880

13. Peptidoglycan subunit synthesis
   Peptidoglycan polymer (n-1 subunits) + proton + Undecaprenyl-diphospho-N-acetylmuramoyl-(N-acetylglucosamine)-L-ala-D-glu-meso-2,6-diaminopimeloyl-D-ala-D-ala → Peptidoglycan polymer (n subunits) + Carbon dioxide + Undecaprenyl diphosphate  (cytosol)
   Genes: HMPREF1124_RS04370 or HMPREF1124_RS11580

14. undecaprenyl-diphosphatase, EC 3.6.1.27
   Water + Undecaprenyl diphosphate → proton + hydrogenphosphate + Undecaprenyl phosphate  (cytosol)
   Genes: WP_006152099.1 or HMPREF1124_RS04340

15. Teichoic acid glucose substituted export
   Peptidoglycan polymer (n-1 subunits) + Prenol-45n teichoic acid-glucose substituted ⇌ glycerol teichoic acid (n=45), linked, glucose substituted + Undecaprenyl phosphate  (cytosol)

16. Teichoic acid unsubstituted export
   Peptidoglycan polymer (n-1 subunits) + Prenol-45n teichoic acid ⇌ glycerol teichoic acid (n=45), linked, unsubstituted + Undecaprenyl phosphate  (cytosol)

17. Polyglycerol-phosphate alpha-glucosyltransferase
   Prenol-45n teichoic acid + 45 UDPglucose ⇌ 45 proton + Prenol-45n teichoic acid-glucose substituted + 45 UDP  (cytosol)

18. Ethanolamine ammonia-lyase, EC 4.3.1.7
   Ethanolamine → Acetaldehyde + Ammonium  (cytosol)
   Genes: WP_006153115.1 or HMPREF1124_RS09405

19. glucosamine-1-phosphate N-acetyltransferase, EC 2.3.1.157
   Acetyl-CoA + D-Glucosamine 1-phosphate → N-Acetyl-D-glucosamine 1-phosphate + Coenzyme A + proton  (cytosol)
   Genes: 997830.4.857_5_4.peg

20. glutamine synthetase (uaaAgld), EC 6.3.1.2
   ATP + Ammonium + Undecaprenyl-diphospho-N-acetylmuramoyl-(N-acetylglucosamine)-L-alanyl-D-glutamyl-L-lysyl-D-alanyl-D-alanine → ADP + proton + hydrogenphosphate + Undecaprenyl-diphospho-N-acetylmuramoyl-(N-acetylglucosamine)-L-alanyl-D-glutaminyl-L-lysyl-D-alanyl-D-alanine  (cytosol)
   Genes: HMPREF1124_RS03880

21. Hexadecanoyl(palmitoyl)-glycerol-3-phosphate O-acyltransferase
   Glycerol 3-phosphate + fa6coa,Iso-C16:0 CoA Isohexadecanoyl-CoA ⇌ 1-hexadecanoyl-sn-glycerol 3-phosphate + Coenzyme A  (cytosol)
   Genes: WP_006153287.1 or (HMPREF1124_RS11215 and HMPREF1124_RS09330)

22. isoheptadecanoyl-UDP-glucosyltransferase (monoglucosyl)
   1,2-Diisoheptadecanoyl-sn-glycerol + UDPglucose ⇌ proton + Monoglucosyl-1,2 diisoheptadecanoylglycerol + UDP  (cytosol)

23. isoheptadecanoyl-UDP-glucosyltransferase (diglucosyl)
   Monoglucosyl-1,2 diisoheptadecanoylglycerol + UDPglucose ⇌ Diglucosyl-1,2 diisoheptadecanoylglycerol + proton + UDP  (cytosol)

24. isoheptadecanoyl-lipoteichoic acid synthesis (n=24), linked, unsubstituted, EC 2.7.8.12
   24 CDPglycerol + Diglucosyl-1,2 diisoheptadecanoylglycerol ⇌ 24 CMP + 24 proton + Isoheptadecanoyllipoteichoic acid (n=24), linked, unsubstituted  (cytosol)

25. Isoheptadecanoyl-lipoteichoic acid synthesis n=24 linked glucose substituted
   Isoheptadecanoyllipoteichoic acid (n=24), linked, unsubstituted + 24 UDPglucose ⇌ 24 proton + Isoheptadecanoyllipoteichoic acid (n=24), linked, glucose substituted + 24 UDP  (cytosol)

26. Isoheptadecanoyl-lipoteichoic acid synthesis n=24 unlinked D-alanine substituted
   24 D-alanine + 24 ATP + Isoheptadecanoyllipoteichoic acid (n=24), linked, unsubstituted → 24 AMP + 24 Water + Isoheptadecanoyllipoteichoic acid (n=24), linked, D-alanine substituted + 24 Diphosphate  (cytosol)

27. isoheptadecanoyl-lipoteichoic acid synthesis (n=24), linked, N-acetylglucosamine substituted, EC 2.7.8.-
   Isoheptadecanoyllipoteichoic acid (n=24), linked, unsubstituted + 24 UDP-N-acetyl-alpha-D-glucosamine(2-) ⇌ 24 proton + Isoheptadecanoyllipoteichoic acid (n=24), linked, N-acetyl-D-glucosamine + 24 UDP  (cytosol)

28. phosphoglucosamine mutase, EC 5.4.2.10
   D-Glucosamine 1-phosphate ⇌ D-Glucosamine 6-phosphate  (cytosol)
   Genes: 997830.4.395_3.peg

29. Stearoyl-glycerol-3-phosphate O-acyltransferase
   Glycerol 3-phosphate + Stearoyl-CoA (n-C18:0CoA) → 1-octadecanoyl-sn-glycerol 3-phosphate + Coenzyme A  (cytosol)
   Genes: WP_006153287.1 or (HMPREF1124_RS09330 and HMPREF1124_RS11215)

30. Stearoyl-UDP-glucosyltransferase monoglucosyl
   1,2-Diacyl-sn-glycerol (dioctadecanoyl, n-C18:0) + UDPglucose → proton + Monoglucosyl-1,2 distearoylglycerol + UDP  (cytosol)

31. Stearoyl-UDP-glucosyltransferase diglucosyl
   Monoglucosyl-1,2 distearoylglycerol + UDPglucose → Diglucosyl-1,2 distearoylglycerol + proton + UDP  (cytosol)

32. stearoyl-lipoteichoic acid synthesis (n=24), linked, unsubstituted, EC 2.7.8.12
   24 CDPglycerol + Diglucosyl-1,2 distearoylglycerol ⇌ 24 CMP + 24 proton + Stearoyllipoteichoic acid (n=24), linked, unsubstituted  (cytosol)

33. Stearoyl-lipoteichoic acsd synthesis n=24 linked glucose substituted
   Stearoyllipoteichoic acid (n=24), linked, unsubstituted + 24 UDPglucose ⇌ 24 proton + Stearoyllipoteichoic acid (n=24), linked, glucose substituted + 24 UDP  (cytosol)

34. Stearoyl-lipoteichoic acid synthesis n=24 unlinked D-alanine substituted
   24 D-alanine + 24 ATP + Stearoyllipoteichoic acid (n=24), linked, unsubstituted → 24 AMP + 24 Water + 24 Diphosphate + Stearoyllipoteichoic acid (n=24), linked, D-alanine substituted  (cytosol)

35. stearoyl-lipoteichoic acid synthesis (n=24), linked, N-acetylglucosamine substituted, EC 2.7.8.-
   Stearoyllipoteichoic acid (n=24), linked, unsubstituted + 24 UDP-N-acetyl-alpha-D-glucosamine(2-) ⇌ 24 proton + Stearoyllipoteichoic acid (n=24), linked, N-acetyl-D-glucosamine + 24 UDP  (cytosol)

36. Tetradecanoyl-CoA(myristoyl)-glycerol-3-phosphate O-acyltransferase
   Glycerol 3-phosphate + Tetradecanoyl-CoA (n-C14:0CoA) ⇌ 1-tetradecanoyl-sn-glycerol 3-phosphate + Coenzyme A  (cytosol)
   Genes: WP_006153287.1 or (HMPREF1124_RS09330 and HMPREF1124_RS11215)

37. anteisoheptadecanoyl-lipoteichoic acid synthesis (n=24), linked, unsubstituted, EC 2.7.8.12
   24 CDPglycerol + Diglucosyl-1,2 dianteisoheptadecanoylglycerol ⇌ Anteisoheptadecanoyllipoteichoic acid (n=24), linked, unsubstituted + 24 CMP + 24 proton  (cytosol)

38. Anteisoheptadecanoyl-lipoteichoic acid synthesis n=24 linked glucose substituted
   Anteisoheptadecanoyllipoteichoic acid (n=24), linked, unsubstituted + 24 UDPglucose ⇌ Anteisoheptadecanoyllipoteichoic acid (n=24), linked, glucose substituted + 24 proton + 24 UDP  (cytosol)

39. Anteisoheptadecanoyl-lipoteichoic acid synthesis n=24 unlinked D-alanine substituted
   Anteisoheptadecanoyllipoteichoic acid (n=24), linked, unsubstituted + 24 D-alanine + 24 ATP → Anteisoheptadecanoyllipoteichoic acid (n=24), linked, D-alanine substituted + 24 AMP + 24 Water + 24 Diphosphate  (cytosol)

40. anteisoheptadecanoyl-lipoteichoic acid synthesis (n=24), linked, N-acetylglucosamine substituted, EC 2.7.8.-
   Anteisoheptadecanoyllipoteichoic acid (n=24), linked, unsubstituted + 24 UDP-N-acetyl-alpha-D-glucosamine(2-) ⇌ Anteisoheptadecanoyllipoteichoic acid (n=24), linked, N-acetyl-D-glucosamine + 24 proton + 24 UDP  (cytosol)

41. UDP-N-acetylenolpyruvoylglucosamine reductase, EC 1.1.1.158
   proton + Nicotinamide adenine dinucleotide phosphate - reduced + UDP-N-acetyl-3-O-(1-carboxyvinyl)-D-glucosamine → Nicotinamide adenine dinucleotide phosphate + UDP-N-acetylmuramate  (cytosol)
   Genes: WP_006152207.1 or HMPREF1124_RS05860 or WP_006151737.1

42. UDP-N-acetylmuramoyl-L-alanine synthetase, EC 6.3.2.8
   L-alanine + ATP + UDP-N-acetylmuramate → ADP + proton + hydrogenphosphate + UDP-N-acetylmuramoyl-L-alanine  (cytosol)
   Genes: HMPREF1124_RS05420

43. UDP-N-acetylmuramoyl-L-alanyl-D-glutamate synthetase, EC 6.3.2.9
   ATP + D-Glutamate + UDP-N-acetylmuramoyl-L-alanine → ADP + proton + hydrogenphosphate + UDP-N-acetylmuramoyl-L-alanyl-D-glutamate  (cytosol)
   Genes: HMPREF1124_RS05185 or WP_006151573.1

44. UDP-N-acetylmuramoyl-L-alanyl-D-glutamate:L-lysine ligase
   ATP + L-lysine + UDP-N-acetylmuramoyl-L-alanyl-D-glutamate ⇌ ADP + proton + hydrogenphosphate + UDP-N-acetylmuramoyl-L-alanyl-alpha-D-glutamyl-L-lysine  (cytosol)
   Genes: WP_006152959.1 or HMPREF1124_RS09945

45. UDP-N-acetylmuramoyl-L-alanyl-D-glutamyl-meso-2,6-diaminopimelate synthetase, EC 6.3.2.13
   meso-2,6-Diaminoheptanedioate + ATP + UDP-N-acetylmuramoyl-L-alanyl-D-glutamate → ADP + proton + hydrogenphosphate + UDP-N-acetylmuramoyl-L-alanyl-D-gamma-glutamyl-meso-2,6-diaminopimelate  (cytosol)
   Genes: WP_006151898.1 or WP_006151738.1

46. UDP-N-acetylmuramoyl-L-alanyl-D-glutamyl-meso-2,6-diaminopimeloyl-D-alanyl-D-alanine synthetase, EC 6.3.2.15
   D-Alanyl-D-alanine + ATP + UDP-N-acetylmuramoyl-L-alanyl-D-gamma-glutamyl-meso-2,6-diaminopimelate → ADP + proton + hydrogenphosphate + UDP-N-acetylmuramoyl-L-alanyl-D-glutamyl-meso-2,6-diaminopimeloyl-D-alanyl-D-alanine  (cytosol)

47. Undecaprenyl diphosphate synthase, EC 2.5.1.31
   Farnesyl diphosphate + 8 Isopentenyl diphosphate → 8 Diphosphate + Undecaprenyl diphosphate  (cytosol)
   Genes: HMPREF1124_RS09915

Genes: WP_000351968.1, HMPREF1124_RS07585, HMPREF1124_RS07600, HMPREF1124_RS07615, HMPREF1124_RS07590, WP_006152959.1, HMPREF1124_RS09945, WP_006152241.1, HMPREF1124_RS03865, WP_006153115.1, HMPREF1124_RS09405, 997830.4.857_5_4.peg, HMPREF1124_RS03880, WP_006153287.1, HMPREF1124_RS11215, HMPREF1124_RS09330, HMPREF1124_RS04370, HMPREF1124_RS11580, 997830.4.395_3.peg, WP_006151898.1, WP_006151738.1, WP_029689842.1, HMPREF1124_RS05190, HMPREF1124_RS05185, WP_006151573.1, HMPREF1124_RS05420, WP_006152207.1, HMPREF1124_RS05860, WP_006151737.1, WP_006152099.1, HMPREF1124_RS04340, HMPREF1124_RS09915